One subsystem of SRR9220004.asm1 (Gibbons-Lab/2021_microbiome_course_data), a genome-scale metabolic model of an organism or community that the file does not name: 3 reactions and 1 gene.
The model file names no subsystems; reactions are grouped by the subsystem or pathway that their identifiers have in BiGG, VMH, KEGG or MetaCyc, so a group may be only a fragment of its pathway.

1. 2-oxoisovalerate dehydrogenase (acylating; 4-methyl-2-oxopentaoate), EC 1.2.1.25
   4-Methyl-2-oxopentanoate + CoA + NAD+ <-> CO2 + Isovaleryl-CoA + NADH  (cytosol)
   Genes: k141_42_15
   Rhea 25177, 25178; KEGG R01651; MetaNetX MNXR102172

2. 2-oxoisovalerate dehydrogenase (acylating; 3-methyl-2-oxobutanoate), EC 1.2.1.25
   3-Methyl-2-oxobutanoate + CoA + NAD+ -> CO2 + Isobutyryl-CoA + NADH  (cytosol)
   Genes: k141_42_15
   Rhea 13997, 13998; KEGG R01210; MetaNetX MNXR102173

3. 2-oxoisovalerate dehydrogenase (acylating; 3-methyl-2-oxopentanoate), EC 1.2.1.25
   (S)-3-Methyl-2-oxopentanoate + CoA + NAD+ -> 2-Methylbutanoyl-CoA + CO2 + NADH  (cytosol)
   Genes: k141_42_15
   Rhea 30907, 30908; MetaNetX MNXR102174

Subsystem: Valine, leucine and isoleucine degradation